# Cardiolipin Biosynthesis CL(i-12:0/i-14:0/i-18:0/18:2(9Z,11Z)) (SMP0051925, PW052833)

Organism: Homo sapiens
Category: Disease

## Description
Cardiolipin (CL) is an important component of the inner mitochondrial membrane where it constitutes about 20% of the total lipid composition. It is essential for the optimal function of numerous enzymes that are involved in mitochondrial energy metabolism. (Wikipedia) Cardiolipin biosynthesis occurs mainly in the mitochondria, but there also exists an alternative synthesis route for CDP-diacylglycerol that takes place in the endoplasmic reticulum. This second route may supplement this pathway. All membrane-localized enzymes are coloured dark green in the image. First, dihydroxyacetone phosphate (or glycerone phosphate) from glycolysis is used by the cytosolic enzyme glycerol-3-phosphate dehydrogenase [NAD(+)] to synthesize sn-glycerol 3-phosphate. Second, the mitochondrial outer membrane enzyme glycerol-3-phosphate acyltransferase esterifies an acyl-group to the sn-1 position of sn-glycerol 3-phosphate to form 1-acyl-sn-glycerol 3-phosphate (lysophosphatidic acid or LPA). Third, the enzyme 1-acyl-sn-glycerol-3-phosphate acyltransferase converts LPA into phosphatidic acid (PA or 1,2-diacyl-sn-glycerol 3-phosphate) by esterifying an acyl-group to the sn-2 position of the glycerol backbone. PA is then transferred to the inner mitochondrial membrane to continue cardiolipin synthesis. Fourth, magnesium-dependent phosphatidate cytidylyltransferase catalyzes the conversion of PA into CDP-diacylglycerol. Fifth, CDP-diacylglycerol--glycerol-3-phosphate 3-phosphatidyltransferase synthesizes phosphatidylglycerophosphate (PGP). Sixth, phosphatidylglycerophosphatase and protein-tyrosine phosphatase dephosphorylates PGP to form phosphatidylglycerol (PG). Last, cardiolipin synthase catalyzes the synthesis of cardiolipin by transferring a phosphatidyl group from a second CDP-diacylglycerol to PG. It requires a divalent metal cation cofactor. Newly synthesized cardiolipins undergo remodeling, a process carried out by the enzyme tafazzin. A mutated tafazzin gene disrupts this post-synthetic remodeling and causes Barth syndrome (BTHS), an X-linked human disease (PMID: 16973164). BTHS patients seem to lack acyl specificity and consequently, many potential cardiolipin species can exist (PMID: 16226238).

## Reactions and transport
1. NADH + Dihydroxyacetone phosphate + Hydrogen Ion => NAD + Glycerol 3-phosphate; catalysed by Glycerol-3-phosphate dehydrogenase [NAD(+)], cytoplasmic (GPD1)
2. Isododecanoyl-CoA + Glycerol 3-phosphate => Coenzyme A + LPA(i-12:0/0:0); catalysed by Glycerol-3-phosphate acyltransferase 1, mitochondrial (GPAM)
3. LPA(i-12:0/0:0) + Isotetradecanoyl-CoA => Coenzyme A + PA(i-12:0/i-14:0); catalysed by 1-acyl-sn-glycerol-3-phosphate acyltransferase epsilon (AGPAT5)
4. PA(i-12:0/i-14:0) + Cytidine triphosphate => Pyrophosphate + CDP-DG(i-12:0/i-14:0); catalysed by Phosphatidate cytidylyltransferase 2 (CDS2); EC 2.7.7.41
5. Glycerol 3-phosphate + CDP-DG(i-12:0/i-14:0) => Cytidine monophosphate + PGP(i-12:0/i-14:0); catalysed by CDP-diacylglycerol--glycerol-3-phosphate 3-phosphatidyltransferase, mitochondrial (PGS1); EC 2.7.8.5
6. PGP(i-12:0/i-14:0) + Water => PG(i-12:0/i-14:0) + Phosphate; catalysed by Phosphatidylglycerophosphatase and protein-tyrosine phosphatase 1 (PTPMT1)
7. PG(i-12:0/i-14:0) + CDP-DG(i-18:0/18:2(9Z,11Z)) => Cytidine monophosphate + CL(i-12:0/i-14:0/i-18:0/18:2(9Z,11Z)); catalysed by Cardiolipin synthase (CRLS1)

## Linked pathways
Glycolysis via Dihydroxyacetone phosphate

## Proteins
Phosphatidate cytidylyltransferase 2 (CDS2, O95674); Cardiolipin synthase (CRLS1, Q9UJA2); CDP-diacylglycerol--glycerol-3-phosphate 3-phosphatidyltransferase, mitochondrial (PGS1, Q32NB8); Glycerol-3-phosphate acyltransferase 1, mitochondrial (GPAM, Q9HCL2); Glycerol-3-phosphate dehydrogenase [NAD(+)], cytoplasmic (GPD1, P21695); Phosphatidylglycerophosphatase and protein-tyrosine phosphatase 1 (PTPMT1, Q8WUK0); 1-acyl-sn-glycerol-3-phosphate acyltransferase epsilon (AGPAT5, Q9NUQ2)

## Metabolites
CDP-DG(i-12:0/i-14:0); CDP-DG(i-18:0/18:2(9Z,11Z)); CL(i-12:0/i-14:0/i-18:0/18:2(9Z,11Z)); Coenzyme A; Cytidine monophosphate; Cytidine triphosphate; Dihydroxyacetone phosphate; Glycerol 3-phosphate; Hydrogen Ion; Isododecanoyl-CoA; Isotetradecanoyl-CoA; LPA(i-12:0/0:0); NAD; NADH; PA(i-12:0/i-14:0); PG(i-12:0/i-14:0); PGP(i-12:0/i-14:0); Phosphate; Pyrophosphate; Water

## References
PMID 16678169, PMID 21173190, PMID 22409430, PMID 18238778, PMID 16460752, PMID 24549054, PMID 7772607, PMID 14702039, PMID 17974005